A KEGG organism pathway
Organism: Brachybacterium kimchii (Prokaryotes > Bacteria > Actinomycetota > Brachybacterium) (part 1 of 2)
The steps and any description are KEGG's general ones. This genome's genes are matched to them by orthology.

Reaction sequence 1
1. Pyruvate <=> (S)-2-Acetolactate. (S)-2-Acetolactate + CO2 <=> 2 Pyruvate (R00226, EC 2.2.1.6). Catalysed by acetolactate synthase I/II/III large subunit: M4486_02695; acetolactate synthase I/III small subunit: ilvN (M4486_02700).
2. (S)-2-Acetolactate <=> 3-Hydroxy-3-methyl-2-oxobutanoic acid (R05071, EC 1.1.1.86). Catalysed by ketol-acid reductoisomerase: ilvC (M4486_02705).
3. 3-Hydroxy-3-methyl-2-oxobutanoic acid <=> (R)-2,3-Dihydroxy-3-methylbutanoate. (R)-2,3-Dihydroxy-3-methylbutanoate + NADP+ <=> 3-Hydroxy-3-methyl-2-oxobutanoic acid + NADPH + H+ (R04440, EC 1.1.1.86). Catalysed by ketol-acid reductoisomerase: ilvC.
Alternative to steps 2-3: (S)-2-Acetolactate => (R)-2,3-Dihydroxy-3-methylbutanoate. (R)-2,3-Dihydroxy-3-methylbutanoate + NADP+ <=> (S)-2-Acetolactate + NADPH + H+ (R04439, EC 1.1.1.86). Catalysed by ketol-acid reductoisomerase: ilvC.
4. (R)-2,3-Dihydroxy-3-methylbutanoate <=> 3-Methyl-2-oxobutanoic acid. (R)-2,3-Dihydroxy-3-methylbutanoate <=> 3-Methyl-2-oxobutanoic acid + H2O (R04441, EC 4.2.1.9). Catalysed by dihydroxy-acid dehydratase: ilvD (M4486_02680), ilvD (M4486_09290).
5. 3-Methyl-2-oxobutanoic acid <=> L-Valine. L-Valine + 2-Oxoglutarate <=> 3-Methyl-2-oxobutanoic acid + L-Glutamate (R01214, EC 2.6.1.42). Catalysed by branched-chain amino acid aminotransferase: M4486_02720.
6. New starting compound: 2-Oxobutanoate <=> (S)-2-Aceto-2-hydroxybutanoate. Pyruvate + 2-Oxobutanoate <=> (S)-2-Aceto-2-hydroxybutanoate + CO2 (R08648, EC 2.2.1.6). Catalysed by acetolactate synthase I/II/III large subunit: M4486_02695; acetolactate synthase I/III small subunit: ilvN.
7. (S)-2-Aceto-2-hydroxybutanoate <=> (R)-3-Hydroxy-3-methyl-2-oxopentanoate (R05069, EC 1.1.1.86). Catalysed by ketol-acid reductoisomerase: ilvC.
8. (R)-3-Hydroxy-3-methyl-2-oxopentanoate <=> (R)-2,3-Dihydroxy-3-methylpentanoate. (R)-2,3-Dihydroxy-3-methylpentanoate + NADP+ <=> (R)-3-Hydroxy-3-methyl-2-oxopentanoate + NADPH + H+ (R05068, EC 1.1.1.86). Catalysed by ketol-acid reductoisomerase: ilvC.
9. (R)-2,3-Dihydroxy-3-methylpentanoate <=> (S)-3-Methyl-2-oxopentanoic acid. (R)-2,3-Dihydroxy-3-methylpentanoate <=> (S)-3-Methyl-2-oxopentanoic acid + H2O (R05070, EC 4.2.1.9). Catalysed by dihydroxy-acid dehydratase: ilvD.
10. (S)-3-Methyl-2-oxopentanoic acid <=> L-Isoleucine. L-Isoleucine + 2-Oxoglutarate <=> (S)-3-Methyl-2-oxopentanoic acid + L-Glutamate (R02199, EC 2.6.1.42). Catalysed by branched-chain amino acid aminotransferase: M4486_02720.

Reaction sequence 2
1. Acetyl-CoA <=> Acetoacetyl-CoA. 2 Acetyl-CoA <=> CoA + Acetoacetyl-CoA (R00238, EC 2.3.1.9). Catalysed by acetyl-CoA C-acetyltransferase: M4486_00245, M4486_15775.
2. Acetoacetyl-CoA + Acetyl-CoA <=> (S)-3-Hydroxy-3-methylglutaryl-CoA. (S)-3-Hydroxy-3-methylglutaryl-CoA + CoA <=> Acetyl-CoA + H2O + Acetoacetyl-CoA (R01978, EC 2.3.3.10). Catalysed by hydroxymethylglutaryl-CoA synthase: M4486_02095.
3. (S)-3-Hydroxy-3-methylglutaryl-CoA <=> (R)-Mevalonate. (R)-Mevalonate + CoA + 2 NADP+ <=> (S)-3-Hydroxy-3-methylglutaryl-CoA + 2 NADPH + 2 H+ (R02082, EC 1.1.1.34). Catalysed by hydroxymethylglutaryl-CoA reductase (NADPH): M4486_02090.
4. (R)-Mevalonate <=> (R)-5-Phosphomevalonate. ATP + (R)-Mevalonate <=> ADP + (R)-5-Phosphomevalonate (R02245, EC 2.7.1.36). Catalysed by mevalonate kinase: mvk (M4486_02070).
5. (R)-5-Phosphomevalonate <=> (R)-5-Diphosphomevalonate. ATP + (R)-5-Phosphomevalonate <=> ADP + (R)-5-Diphosphomevalonate (R03245, EC 2.7.4.2). Catalysed by phosphomevalonate kinase: M4486_02080.
6. (R)-5-Diphosphomevalonate <=> Isopentenyl diphosphate. ATP + (R)-5-Diphosphomevalonate <=> ADP + Orthophosphate + Isopentenyl diphosphate + CO2 (R01121, EC 4.1.1.33). Catalysed by diphosphomevalonate decarboxylase: mvaD (M4486_02075).
7. Isopentenyl diphosphate <=> Dimethylallyl diphosphate (R01123, EC 5.3.3.2). Catalysed by isopentenyl-diphosphate Delta-isomerase: fni (M4486_02085).

Reaction sequence 3
1. L-Aspartate <=> 4-Phospho-L-aspartate. ATP + L-Aspartate <=> ADP + 4-Phospho-L-aspartate (R00480, EC 2.7.2.4). Catalysed by aspartate kinase: M4486_11435.
2. 4-Phospho-L-aspartate <=> L-Aspartate 4-semialdehyde. L-Aspartate 4-semialdehyde + Orthophosphate + NADP+ <=> 4-Phospho-L-aspartate + NADPH + H+ (R02291, EC 1.2.1.11). Catalysed by aspartate-semialdehyde dehydrogenase: M4486_11430.
3. L-Aspartate 4-semialdehyde <=> L-Homoserine. L-Homoserine + NAD+ <=> L-Aspartate 4-semialdehyde + NADH + H+ (R01773, EC 1.1.1.3). Catalysed by homoserine dehydrogenase: M4486_02350. Alternatively: L-Homoserine + NADP+ <=> L-Aspartate 4-semialdehyde + NADPH + H+ (R01775, EC 1.1.1.3). Catalysed by homoserine dehydrogenase: M4486_02350.
4. L-Homoserine <=> O-Phospho-L-homoserine. ATP + L-Homoserine <=> ADP + O-Phospho-L-homoserine (R01771, EC 2.7.1.39). Catalysed by homoserine kinase: thrB (M4486_02360).
5. O-Phospho-L-homoserine <=> L-Threonine. O-Phospho-L-homoserine + H2O <=> L-Threonine + Orthophosphate (R01466, EC 4.2.3.1). Catalysed by threonine synthase: thrC (M4486_02355).

Reaction sequence 4
1. 3-Methyl-2-oxobutanoic acid + Acetyl-CoA <=> alpha-Isopropylmalate. alpha-Isopropylmalate + CoA <=> Acetyl-CoA + 3-Methyl-2-oxobutanoic acid + H2O (R01213, EC 2.3.3.13). Catalysed by 2-isopropylmalate synthase: leuA (M4486_03450).
2. alpha-Isopropylmalate <=> (2R,3S)-3-Isopropylmalate. alpha-Isopropylmalate <=> 2-Isopropylmaleate + H2O (R03968, EC 4.2.1.33). Catalysed by 3-isopropylmalate/(R)-2-methylmalate dehydratase large subunit: leuC (M4486_02840); 3-isopropylmalate/(R)-2-methylmalate dehydratase small subunit: leuD (M4486_02845). Then: (2R,3S)-3-Isopropylmalate <=> 2-Isopropylmaleate + H2O (R04001, EC 4.2.1.33). Catalysed by 3-isopropylmalate/(R)-2-methylmalate dehydratase large subunit: leuC; 3-isopropylmalate/(R)-2-methylmalate dehydratase small subunit: leuD.
3. (2R,3S)-3-Isopropylmalate => 4-Methyl-2-oxopentanoate. (2R,3S)-3-Isopropylmalate + NAD+ <=> (2S)-2-Isopropyl-3-oxosuccinate + NADH + H+ (R04426, EC 1.1.1.85). Catalysed by 3-isopropylmalate dehydrogenase: M4486_02715. Then: 4-Methyl-2-oxopentanoate + CO2 <=> (2S)-2-Isopropyl-3-oxosuccinate (R01652). Non-enzymatic.

Reaction sequence 5
1. Dimethylallyl diphosphate + Isopentenyl diphosphate <=> Geranyl diphosphate. Dimethylallyl diphosphate + Isopentenyl diphosphate <=> Diphosphate + Geranyl diphosphate (R01658, EC 2.5.1.1). Catalysed by geranylgeranyl diphosphate synthase, type I: M4486_06535.
2. Geranyl diphosphate + Isopentenyl diphosphate <=> trans,trans-Farnesyl diphosphate. Geranyl diphosphate + Isopentenyl diphosphate <=> Diphosphate + trans,trans-Farnesyl diphosphate (R02003, EC 2.5.1.10). Catalysed by geranylgeranyl diphosphate synthase, type I: M4486_06535.
3. trans,trans-Farnesyl diphosphate + Isopentenyl diphosphate <=> Geranylgeranyl diphosphate. trans,trans-Farnesyl diphosphate + Isopentenyl diphosphate <=> Diphosphate + Geranylgeranyl diphosphate (R02061, EC 2.5.1.29). Catalysed by geranylgeranyl diphosphate synthase, type I: M4486_06535.

Reaction sequence 6
1. L-Serine <=> O-Acetyl-L-serine. L-Serine + Acetyl-CoA <=> O-Acetyl-L-serine + CoA (R00586, EC 2.3.1.30). Catalysed by serine O-acetyltransferase: cysE (M4486_07520).
2. O-Acetyl-L-serine + Hydrogen sulfide <=> L-Cysteine. O-Acetyl-L-serine + Hydrogen sulfide <=> L-Cysteine + Acetate (R00897, EC 2.5.1.47). Catalysed by cysteine synthase: M4486_02235, cysK (M4486_07525).

Reaction sequence 7 (genes listed for only part of it)
1. 5-Phospho-alpha-D-ribose 1-diphosphate <=> 1-(5-Phospho-D-ribosyl)-ATP. 1-(5-Phospho-D-ribosyl)-ATP + Diphosphate <=> ATP + 5-Phospho-alpha-D-ribose 1-diphosphate (R01071, EC 2.4.2.17). Catalysed by ATP phosphoribosyltransferase: hisG (M4486_05485).
2. 1-(5-Phospho-D-ribosyl)-ATP <=> Phosphoribosyl-AMP. 1-(5-Phospho-D-ribosyl)-ATP + H2O <=> Phosphoribosyl-AMP + Diphosphate (R04035, EC 3.6.1.31). Catalysed by phosphoribosyl-ATP pyrophosphohydrolase: M4486_05480.
3. Phosphoribosyl-AMP <=> 5-(5-Phospho-D-ribosylaminoformimino)-1-(5-phosphoribosyl)-imidazole-4-carboxamide. Reaction R04037. No gene is listed for this step.
4. 5-(5-Phospho-D-ribosylaminoformimino)-1-(5-phosphoribosyl)-imidazole-4-carboxamide <=> N-(5'-Phospho-D-1'-ribulosylformimino)-5-amino-1-(5''-phospho-D-ribosyl)-4-imidazolecarboxamide (R04640, EC 5.3.1.16). Catalysed by phosphoribosyl isomerase A: priA (M4486_01010).
5. N-(5'-Phospho-D-1'-ribulosylformimino)-5-amino-1-(5''-phospho-D-ribosyl)-4-imidazolecarboxamide <=> D-erythro-1-(Imidazol-4-yl)glycerol 3-phosphate. N-(5'-Phospho-D-1'-ribulosylformimino)-5-amino-1-(5''-phospho-D-ribosyl)-4-imidazolecarboxamide + L-Glutamine <=> D-erythro-1-(Imidazol-4-yl)glycerol 3-phosphate + 1-(5'-Phosphoribosyl)-5-amino-4-imidazolecarboxamide + L-Glutamate (R04558, EC 4.3.2.10). Catalysed by imidazole glycerol-phosphate synthase subunit HisF: hisF (M4486_06470); imidazole glycerol-phosphate synthase subunit HisH: hisH (M4486_01000).
6. D-erythro-1-(Imidazol-4-yl)glycerol 3-phosphate <=> 3-(Imidazol-4-yl)-2-oxopropyl phosphate. D-erythro-1-(Imidazol-4-yl)glycerol 3-phosphate <=> 3-(Imidazol-4-yl)-2-oxopropyl phosphate + H2O (R03457, EC 4.2.1.19). Catalysed by imidazoleglycerol-phosphate dehydratase: hisB (M4486_00990).
7. 3-(Imidazol-4-yl)-2-oxopropyl phosphate <=> L-Histidinol phosphate. L-Histidinol phosphate + 2-Oxoglutarate <=> 3-(Imidazol-4-yl)-2-oxopropyl phosphate + L-Glutamate (R03243, EC 2.6.1.9). Catalysed by histidinol-phosphate aminotransferase: M4486_00985, M4486_10005.
8. L-Histidinol phosphate <=> L-Histidinol. L-Histidinol phosphate + H2O <=> L-Histidinol + Orthophosphate (R03013, EC 3.1.3.15). Catalysed by histidinol-phosphatase: M4486_02265.
9. L-Histidinol <=> L-Histidinal. L-Histidinol + NAD+ <=> L-Histidinal + NADH + H+ (R03012, EC 1.1.1.23). Catalysed by histidinol dehydrogenase: hisD (M4486_00975).
10. L-Histidinal <=> L-Histidine. L-Histidinal + H2O + NAD+ <=> L-Histidine + NADH + H+ (R01163, EC 1.1.1.23). Catalysed by histidinol dehydrogenase: hisD.

Reaction sequence 8 (genes listed for only part of it)
1. GTP <=> 2,5-Diamino-6-(5-phospho-D-ribosylamino)pyrimidin-4(3H)-one. GTP + 4 H2O <=> Formate + 2,5-Diamino-6-(5-phospho-D-ribosylamino)pyrimidin-4(3H)-one + 2 Orthophosphate (R00425, EC 3.5.4.25). Catalysed by 3,4-dihydroxy 2-butanone 4-phosphate synthase / GTP cyclohydrolase II: ribB (M4486_11245).
2. 2,5-Diamino-6-(5-phospho-D-ribosylamino)pyrimidin-4(3H)-one <=> 5-Amino-6-(5'-phosphoribosylamino)uracil. 2,5-Diamino-6-(5-phospho-D-ribosylamino)pyrimidin-4(3H)-one + H2O <=> 5-Amino-6-(5'-phosphoribosylamino)uracil + Ammonia (R03459, EC 3.5.4.26). Catalysed by diaminohydroxyphosphoribosylaminopyrimidine deaminase / 5-amino-6-(5-phosphoribosylamino)uracil reductase: M4486_11255.
3. 5-Amino-6-(5'-phosphoribosylamino)uracil <=> 5-Amino-6-(5'-phospho-D-ribitylamino)uracil. 5-Amino-6-(5'-phospho-D-ribitylamino)uracil + NADP+ <=> 5-Amino-6-(5'-phosphoribosylamino)uracil + NADPH + H+ (R03458, EC 1.1.1.193). Catalysed by diaminohydroxyphosphoribosylaminopyrimidine deaminase / 5-amino-6-(5-phosphoribosylamino)uracil reductase: M4486_11255.
4. 5-Amino-6-(5'-phospho-D-ribitylamino)uracil <=> 5-Amino-6-(1-D-ribitylamino)uracil. Reaction R07280. No gene is listed for this step.
5. New starting compound: D-Ribulose 5-phosphate <=> L-3,4-Dihydroxybutan-2-one 4-phosphate. D-Ribulose 5-phosphate <=> L-3,4-Dihydroxybutan-2-one 4-phosphate + Formate (R07281, EC 4.1.99.12). Catalysed by 3,4-dihydroxy 2-butanone 4-phosphate synthase / GTP cyclohydrolase II: ribB.
6. 5-Amino-6-(1-D-ribitylamino)uracil + L-3,4-Dihydroxybutan-2-one 4-phosphate <=> 6,7-Dimethyl-8-(D-ribityl)lumazine. 5-Amino-6-(1-D-ribitylamino)uracil + L-3,4-Dihydroxybutan-2-one 4-phosphate <=> 6,7-Dimethyl-8-(D-ribityl)lumazine + 2 H2O + Orthophosphate (R04457, EC 2.5.1.78). Catalysed by 6,7-dimethyl-8-ribityllumazine synthase: ribH (M4486_11240).
7. 6,7-Dimethyl-8-(D-ribityl)lumazine <=> Riboflavin. 2 6,7-Dimethyl-8-(D-ribityl)lumazine <=> Riboflavin + 5-Amino-6-(1-D-ribitylamino)uracil (R00066, EC 2.5.1.9). Catalysed by riboflavin synthase: M4486_11250.
8. Riboflavin <=> FMN. ATP + Riboflavin <=> ADP + FMN (R00549, EC 2.7.1.26). Catalysed by riboflavin kinase / FMN adenylyltransferase: M4486_08425.
9. FMN <=> FAD. ATP + FMN <=> Diphosphate + FAD (R00161, EC 2.7.7.2). Catalysed by riboflavin kinase / FMN adenylyltransferase: M4486_08425.

Reaction sequence 9 (genes listed for only part of it)
1. L-Aspartate <=> 4-Phospho-L-aspartate. Reaction R00480 (M4486_11435), as in step 1 of reaction sequence 3.
2. 4-Phospho-L-aspartate <=> L-Aspartate 4-semialdehyde. Reaction R02291 (M4486_11430), as in step 2 of reaction sequence 3.
3. L-Aspartate 4-semialdehyde <=> (2S,4S)-4-Hydroxy-2,3,4,5-tetrahydrodipicolinate. L-Aspartate 4-semialdehyde + Pyruvate <=> (2S,4S)-4-Hydroxy-2,3,4,5-tetrahydrodipicolinate + H2O (R10147, EC 4.3.3.7). Catalysed by 4-hydroxy-tetrahydrodipicolinate synthase: M4486_00840, dapA (M4486_08365), dapA (M4486_18475).
4. (2S,4S)-4-Hydroxy-2,3,4,5-tetrahydrodipicolinate <=> 2,3,4,5-Tetrahydrodipicolinate. 2,3,4,5-Tetrahydrodipicolinate + NAD+ + H2O <=> (2S,4S)-4-Hydroxy-2,3,4,5-tetrahydrodipicolinate + NADH + H+ (R04198, EC 1.17.1.8). Catalysed by 4-hydroxy-tetrahydrodipicolinate reductase: dapB (M4486_08405). Alternatively: 2,3,4,5-Tetrahydrodipicolinate + NADP+ + H2O <=> (2S,4S)-4-Hydroxy-2,3,4,5-tetrahydrodipicolinate + NADPH + H+ (R04199, EC 1.17.1.8). Catalysed by 4-hydroxy-tetrahydrodipicolinate reductase: dapB.
5. 2,3,4,5-Tetrahydrodipicolinate <=> LL-2,6-Diaminoheptanedioate. Reaction R07613. No gene is listed for this step.
6. LL-2,6-Diaminoheptanedioate <=> meso-2,6-Diaminoheptanedioate (R02735, EC 5.1.1.7). Catalysed by diaminopimelate epimerase: dapF (M4486_08285).
7. meso-2,6-Diaminoheptanedioate <=> L-Lysine. meso-2,6-Diaminoheptanedioate <=> L-Lysine + CO2 (R00451, EC 4.1.1.20). Catalysed by diaminopimelate decarboxylase: lysA (M4486_02345).

Reaction sequence 10
1. Chorismate <=> Anthranilate. Chorismate + Ammonia <=> Anthranilate + Pyruvate + H2O (R00985, EC 4.1.3.27). Catalysed by anthranilate synthase component I: M4486_06125. Alternatively: Chorismate + L-Glutamine <=> Anthranilate + Pyruvate + L-Glutamate (R00986, EC 4.1.3.27). Catalysed by anthranilate synthase component I: M4486_06125.
2. Anthranilate <=> N-(5-Phospho-D-ribosyl)anthranilate. N-(5-Phospho-D-ribosyl)anthranilate + Diphosphate <=> Anthranilate + 5-Phospho-alpha-D-ribose 1-diphosphate (R01073, EC 2.4.2.18). Catalysed by anthranilate phosphoribosyltransferase: trpD (M4486_06590).
3. N-(5-Phospho-D-ribosyl)anthranilate <=> 1-(2-Carboxyphenylamino)-1-deoxy-D-ribulose 5-phosphate (R03509, EC 5.3.1.24). Catalysed by phosphoribosyl isomerase A: priA.
4. 1-(2-Carboxyphenylamino)-1-deoxy-D-ribulose 5-phosphate <=> Indoleglycerol phosphate. 1-(2-Carboxyphenylamino)-1-deoxy-D-ribulose 5-phosphate <=> Indoleglycerol phosphate + CO2 + H2O (R03508, EC 4.1.1.48). Catalysed by indole-3-glycerol phosphate synthase: trpC (M4486_06105).
5. Indoleglycerol phosphate <=> L-Tryptophan. L-Serine + Indoleglycerol phosphate <=> L-Tryptophan + D-Glyceraldehyde 3-phosphate + H2O (R02722, EC 4.2.1.20). Catalysed by tryptophan synthase alpha chain: trpA (M4486_06095); tryptophan synthase beta chain: trpB (M4486_06100).

Reaction sequence 11 (genes listed for only part of it)
1. L-Glutamate <=> L-Glutamyl-tRNA(Glu). tRNA(Glu) + L-Glutamate + ATP <=> L-Glutamyl-tRNA(Glu) + Diphosphate + AMP (R05578, EC 6.1.1.17). Catalysed by glutamyl-tRNA synthetase: gltX (M4486_02810), gluQRS (M4486_15585).
2. L-Glutamyl-tRNA(Glu) <=> (S)-4-Amino-5-oxopentanoate. Reaction R04109. No gene is listed for this step.
3. (S)-4-Amino-5-oxopentanoate <=> 5-Aminolevulinate. 5-Aminolevulinate <=> (S)-4-Amino-5-oxopentanoate (R02272, EC 5.4.3.8). Catalysed by glutamate-1-semialdehyde 2,1-aminomutase: M4486_10740.
4. 5-Aminolevulinate <=> Porphobilinogen. 2 5-Aminolevulinate <=> Porphobilinogen + 2 H2O (R00036, EC 4.2.1.24). Catalysed by porphobilinogen synthase: hemB (M4486_10735).
5. Porphobilinogen <=> Hydroxymethylbilane. 4 Porphobilinogen + H2O <=> Hydroxymethylbilane + 4 Ammonia (R00084, EC 2.5.1.61). Catalysed by hydroxymethylbilane synthase: hemC (M4486_10725).
6. Hydroxymethylbilane <=> Uroporphyrinogen III. Reaction R03165. No gene is listed for this step.
7. Uroporphyrinogen III <=> Coproporphyrinogen III. Uroporphyrinogen III <=> Coproporphyrinogen III + 4 CO2 (R03197, EC 4.1.1.37). Catalysed by uroporphyrinogen decarboxylase: hemE (M4486_10705).
8. Coproporphyrinogen III <=> Protoporphyrinogen IX. Reaction R03220 or R06895. No gene is listed for this step.
9. Protoporphyrinogen IX => Protoporphyrin. Reaction R03222 or R09489 or R12605. No gene is listed for this step.
10. Protoporphyrin <=> Heme. Protoporphyrin + Fe2+ <=> Heme + 2 H+ (R00310, EC 4.98.1.1). Catalysed by protoporphyrin/coproporphyrin ferrochelatase: M4486_10720, M4486_11300.

Reaction sequence 12 (genes listed for only part of it)
1. Phosphoenolpyruvate + D-Erythrose 4-phosphate <=> 2-Dehydro-3-deoxy-D-arabino-heptonate 7-phosphate. Phosphoenolpyruvate + D-Erythrose 4-phosphate + H2O <=> 2-Dehydro-3-deoxy-D-arabino-heptonate 7-phosphate + Orthophosphate (R01826, EC 2.5.1.54). Catalysed by 3-deoxy-7-phosphoheptulonate synthase: M4486_06550.
2. 2-Dehydro-3-deoxy-D-arabino-heptonate 7-phosphate <=> 3-Dehydroquinate. 2-Dehydro-3-deoxy-D-arabino-heptonate 7-phosphate <=> 3-Dehydroquinate + Orthophosphate (R03083, EC 4.2.3.4). Catalysed by 3-dehydroquinate synthase: aroB (M4486_06025).
3. 3-Dehydroquinate <=> 3-Dehydroshikimate. Reaction R03084. No gene is listed for this step.
4. 3-Dehydroshikimate <=> Shikimate. Reaction R02413. No gene is listed for this step.
5. Shikimate <=> Shikimate 3-phosphate. ATP + Shikimate <=> ADP + Shikimate 3-phosphate (R02412, EC 2.7.1.71). Catalysed by shikimate kinase: M4486_06030.
6. Shikimate 3-phosphate <=> 5-O-(1-Carboxyvinyl)-3-phosphoshikimate. Phosphoenolpyruvate + Shikimate 3-phosphate <=> Orthophosphate + 5-O-(1-Carboxyvinyl)-3-phosphoshikimate (R03460, EC 2.5.1.19). Catalysed by 3-phosphoshikimate 1-carboxyvinyltransferase: aroA (M4486_02275).
7. 5-O-(1-Carboxyvinyl)-3-phosphoshikimate <=> Chorismate. 5-O-(1-Carboxyvinyl)-3-phosphoshikimate <=> Chorismate + Orthophosphate (R01714, EC 4.2.3.5). Catalysed by chorismate synthase: aroC (M4486_06035).

Reaction sequence 13 (genes listed for only part of it)
1. D-Glucose 1-phosphate <=> ADP-glucose. ATP + D-Glucose 1-phosphate <=> Diphosphate + ADP-glucose (R00948, EC 2.7.7.27). Catalysed by glucose-1-phosphate adenylyltransferase: glgC (M4486_05585).
2. ADP-glucose <=> Amylose. Reaction R02421. No gene is listed for this step.
3. Amylose <=> Starch (R02110, EC 2.4.1.18). Catalysed by 1,4-alpha-glucan branching enzyme: glgB (M4486_02495).
4. Starch <=> Maltodextrin. Starch + n H2O <=> (n+1) Maltodextrin (R11261, EC 3.2.1.68). Catalysed by isoamylase: glgX (M4486_02505), glgX (M4486_06805).
5. Maltodextrin <=> 1-alpha-D-[(1->4)-alpha-D-Glucosyl](n-1)-alpha-D-glucopyranoside (R01824, EC 5.4.99.15). Catalysed by (1->4)-alpha-D-glucan 1-alpha-D-glucosylmutase: treY (M4486_06810).
6. 1-alpha-D-[(1->4)-alpha-D-Glucosyl](n-1)-alpha-D-glucopyranoside <=> alpha,alpha-Trehalose. 1-alpha-D-[(1->4)-alpha-D-Glucosyl](n-1)-alpha-D-glucopyranoside + H2O <=> alpha,alpha-Trehalose + Maltodextrin (R11256, EC 3.2.1.141). Catalysed by maltooligosyltrehalose trehalohydrolase: treZ (M4486_06815).

Reaction sequence 14 (genes listed for only part of it)
1. Ammonia <=> L-Glutamine. ATP + L-Glutamate + Ammonia <=> ADP + Orthophosphate + L-Glutamine (R00253, EC 6.3.1.2). Catalysed by glutamine synthetase: M4486_05255, glnA (M4486_05280).
2. L-Glutamine <=> Carbamoyl phosphate. 2 ATP + L-Glutamine + HCO3- + H2O <=> 2 ADP + Orthophosphate + L-Glutamate + Carbamoyl phosphate (R00575, EC 6.3.5.5). Catalysed by carbamoyl-phosphate synthase large subunit: carB (M4486_06165); carbamoyl-phosphate synthase small subunit: carA (M4486_06170).
3. Carbamoyl phosphate <=> L-Citrulline. Carbamoyl phosphate + L-Ornithine <=> Orthophosphate + L-Citrulline (R01398, EC 2.1.3.3). Catalysed by ornithine carbamoyltransferase: argF (M4486_01095).
4. L-Citrulline <=> N-(L-Arginino)succinate. ATP + L-Citrulline + L-Aspartate <=> AMP + Diphosphate + N-(L-Arginino)succinate (R01954, EC 6.3.4.5). Catalysed by argininosuccinate synthase: M4486_01105.
5. N-(L-Arginino)succinate <=> L-Arginine. N-(L-Arginino)succinate <=> Fumarate + L-Arginine (R01086, EC 4.3.2.1). Catalysed by argininosuccinate lyase: argH (M4486_01110).
6. L-Arginine <=> CO2 + Ammonia. Reaction R13308. No gene is listed for this step.

Reaction sequence 15 (genes listed for only part of it)
1. L-Valine <=> 3-Methyl-2-oxobutanoic acid. Reaction R01214 (M4486_02720), as in step 5 of reaction sequence 1.
2. 3-Methyl-2-oxobutanoic acid <=> 2-Dehydropantoate. 5,10-Methylenetetrahydrofolate + 3-Methyl-2-oxobutanoic acid + H2O <=> Tetrahydrofolate + 2-Dehydropantoate (R01226, EC 2.1.2.11). Catalysed by 3-methyl-2-oxobutanoate hydroxymethyltransferase: panB (M4486_05245).
3. 2-Dehydropantoate <=> (R)-Pantoate. Reaction R02472. No gene is listed for this step.
4. New starting compound: L-Aspartate <=> beta-Alanine. L-Aspartate <=> beta-Alanine + CO2 (R00489, EC 4.1.1.11). Catalysed by aspartate 1-decarboxylase: M4486_07395.
5. (R)-Pantoate + beta-Alanine <=> Pantothenate. ATP + (R)-Pantoate + beta-Alanine <=> AMP + Diphosphate + Pantothenate (R02473, EC 6.3.2.1). Catalysed by pantoate--beta-alanine ligase: panC (M4486_07240).

Reaction sequence 16
1. Chorismate <=> Prephenate (R01715, EC 5.4.99.5). Catalysed by chorismate mutase: M4486_08850.
2. Prephenate <=> Phenylpyruvate. Prephenate <=> Phenylpyruvate + H2O + CO2 (R01373, EC 4.2.1.51). Catalysed by prephenate dehydratase: pheA (M4486_17645).
3. Phenylpyruvate <=> L-Phenylalanine. L-Phenylalanine + 2-Oxoglutarate <=> Phenylpyruvate + L-Glutamate (R00694, EC 2.6.1.1, 2.6.1.9). Catalysed by aspartate aminotransferase: M4486_19390; histidinol-phosphate aminotransferase: M4486_00985, M4486_10005.

Further reactions
OPC8-CoA <=> trans-2-Enoyl-OPC8-CoA. OPC8-CoA + FAD <=> trans-2-Enoyl-OPC8-CoA + FADH2 (R07888, EC 1.3.3.6). Catalysed by acyl-CoA oxidase: M4486_00235.
OPC6-CoA <=> trans-2-Enoyl-OPC6-CoA. OPC6-CoA + FAD <=> trans-2-Enoyl-OPC6-CoA + FADH2 (R07892, EC 1.3.3.6). Catalysed by acyl-CoA oxidase: M4486_00235.
OPC4-CoA <=> trans-2-Enoyl-OPC4-CoA. OPC4-CoA + FAD <=> trans-2-Enoyl-OPC4-CoA + FADH2 (R07896, EC 1.3.3.6). Catalysed by acyl-CoA oxidase: M4486_00235.
(1R,6R)-6-Hydroxy-2-succinylcyclohexa-2,4-diene-1-carboxylate <=> 2-Succinylbenzoate. 2-Succinylbenzoate + H2O <=> (1R,6R)-6-Hydroxy-2-succinylcyclohexa-2,4-diene-1-carboxylate (R04031, EC 4.2.1.113). Catalysed by o-succinylbenzoate synthase: M4486_19310.
2-Succinylbenzoyl-CoA <=> 1,4-Dihydroxy-2-naphthoyl-CoA. 2-Succinylbenzoyl-CoA <=> 1,4-Dihydroxy-2-naphthoyl-CoA + H2O (R07263, EC 4.1.3.36). Catalysed by naphthoate synthase: M4486_19290.
Glycolate + Oxygen <=> Glyoxylate + Hydrogen peroxide (R00475, EC 1.1.3.15). Catalysed by glycolate dehydrogenase FAD-linked subunit: M4486_18595.
Hydrogen peroxide <=> Oxygen. 2 Hydrogen peroxide <=> Oxygen + 2 H2O (R00009, EC 1.11.1.6). Catalysed by catalase: M4486_09590.
Glyoxylate + L-Glutamate <=> 2-Oxoglutarate + Glycine. Glycine + 2-Oxoglutarate <=> Glyoxylate + L-Glutamate (R00372, EC 2.6.1.-). Catalysed by 2-aminoadipate transaminase: M4486_08910.
Glycine <=> L-Serine. 5,10-Methylenetetrahydrofolate + Glycine + H2O <=> Tetrahydrofolate + L-Serine (R00945, EC 2.1.2.1). Catalysed by glycine hydroxymethyltransferase: M4486_01250.
Glycine <=> Ammonia. Glycine + Tetrahydrofolate + NAD+ <=> 5,10-Methylenetetrahydrofolate + Ammonia + CO2 + NADH + H+ (R01221, EC 1.4.1.27). Catalysed by glycine cleavage system P protein (glycine dehydrogenase): gcvPB (M4486_07490); dihydrolipoyl dehydrogenase: lpdA (M4486_05315); glycine cleavage system T protein (aminomethyltransferase): gcvT (M4486_07500); glycine cleavage system H protein: gcvH (M4486_07495).
1,4-Dihydroxy-2-naphthoate + all-trans-Polyprenyl diphosphate <=> Demethylmenaquinol. all-trans-Polyprenyl diphosphate + 1,4-Dihydroxy-2-naphthoate <=> Demethylmenaquinol + Diphosphate + CO2 (R10757, EC 2.5.1.74). Catalysed by 1,4-dihydroxy-2-naphthoate polyprenyltransferase: M4486_19280.
Demethylmenaquinol <=> Menaquinol. Demethylmenaquinol + S-Adenosyl-L-methionine <=> Menaquinol + S-Adenosyl-L-homocysteine (R09736, EC 2.1.1.163). Catalysed by demethylmenaquinone methyltransferase / 2-methoxy-6-polyprenyl-1,4-benzoquinol methylase: M4486_06925.
2-Methoxy-6-all-trans-polyprenyl-1,4-benzoquinol <=> 5-Methoxy-2-methyl-3-(all-trans-polyprenyl)benzene-1,4-diol. S-Adenosyl-L-methionine + 2-Methoxy-6-all-trans-polyprenyl-1,4-benzoquinol <=> S-Adenosyl-L-homocysteine + 5-Methoxy-2-methyl-3-(all-trans-polyprenyl)benzene-1,4-diol (R09737, EC 2.1.1.201). Catalysed by demethylmenaquinone methyltransferase / 2-methoxy-6-polyprenyl-1,4-benzoquinol methylase: M4486_06925.
D-Fructose 6-phosphate <=> D-Mannose 6-phosphate. D-Mannose 6-phosphate <=> D-Fructose 6-phosphate (R00772, EC 5.3.1.8). Catalysed by mannose-6-phosphate isomerase: manA (M4486_12535).
D-Mannose 6-phosphate <=> D-Mannose 1-phosphate (R01818, EC 5.4.2.8). Catalysed by phosphomannomutase: M4486_01385, M4486_01605.
L-Galactose <=> L-Galactono-1,4-lactone. L-Galactose + NAD+ <=> L-Galactono-1,4-lactone + NADH + H+ (R07675, EC 1.1.1.122). Catalysed by D-threo-aldose 1-dehydrogenase: M4486_15225.
2-C-Methyl-D-erythritol 4-phosphate <=> 4-(Cytidine 5'-diphospho)-2-C-methyl-D-erythritol. 2-C-Methyl-D-erythritol 4-phosphate + CTP <=> 4-(Cytidine 5'-diphospho)-2-C-methyl-D-erythritol + Diphosphate (R05633, EC 2.7.7.60). Catalysed by 2-C-methyl-D-erythritol 4-phosphate cytidylyltransferase: M4486_10430.
Anthraniloyl-CoA <=> 2-Methylquinolin-4-ol. Anthraniloyl-CoA + 2 Malonyl-CoA <=> 2-Methylquinolin-4-ol + 3 CO2 + 3 CoA (R12049, EC 2.3.1.-). Catalysed by acyl carrier protein: M4486_04825.
Indoleglycerol phosphate <=> Indole. Indoleglycerol phosphate <=> Indole + D-Glyceraldehyde 3-phosphate (R02340, EC 4.2.1.20). Catalysed by tryptophan synthase alpha chain: trpA; tryptophan synthase beta chain: trpB.
L-Methionine <=> S-Adenosyl-L-methionine. Orthophosphate + Diphosphate + S-Adenosyl-L-methionine <=> ATP + L-Methionine + H2O (R00177, EC 2.5.1.6). Catalysed by S-adenosylmethionine synthetase: metK (M4486_06135).
L-4-Hydroxyphenylglycine + L-Arginine + L-Serine <=> Nocardicin G. 5 ATP + 3 L-4-Hydroxyphenylglycine + L-Arginine + L-Serine + H2O <=> 5 AMP + 5 Diphosphate + Nocardicin G + L-4-Hydroxyphenylglycyl-L-arginine (R10880). Catalysed by MbtH protein: M4486_00345.
Acetyl-CoA + Oxaloacetate <=> Citrate. Citrate + CoA <=> Acetyl-CoA + H2O + Oxaloacetate (R00351, EC 2.3.3.1, 2.3.3.5). Catalysed by citrate synthase: M4486_08030; 2-methylcitrate synthase: M4486_07650.
Citrate <=> cis-Aconitate. Citrate <=> cis-Aconitate + H2O (R01325, EC 4.2.1.3). Catalysed by aconitate hydratase A / 2-methylisocitrate dehydratase: M4486_06365, M4486_16285.
cis-Aconitate <=> Isocitrate. Isocitrate <=> cis-Aconitate + H2O (R01900, EC 4.2.1.3). Catalysed by aconitate hydratase A / 2-methylisocitrate dehydratase: M4486_06365, M4486_16285.
D-Glucose 1-phosphate <=> dTDP-glucose. dTTP + D-Glucose 1-phosphate <=> Diphosphate + dTDP-glucose (R02328, EC 2.7.7.24). Catalysed by glucose-1-phosphate thymidylyltransferase: M4486_16070.
L-Arogenate <=> L-Phenylalanine. L-Arogenate <=> L-Phenylalanine + H2O + CO2 (R00691, EC 4.2.1.51). Catalysed by prephenate dehydratase: pheA.
L-Lysine <=> Cadaverine. L-Lysine <=> Cadaverine + CO2 (R00462, EC 4.1.1.18). Catalysed by lysine decarboxylase: M4486_02655.
Cadaverine => N-Hydroxycadaverine. Cadaverine + FADH2 + Oxygen <=> N-Hydroxycadaverine + FAD + H2O (R13598, EC 1.14.13.-). Catalysed by putrescine/cadaverine/1,3-diaminopropane N-hydroxylase: M4486_02660.
trans,trans-Farnesyl diphosphate <=> di-trans,poly-cis-Undecaprenyl diphosphate. trans,trans-Farnesyl diphosphate + 8 Isopentenyl diphosphate <=> di-trans,poly-cis-Undecaprenyl diphosphate + 8 Diphosphate (R06447, EC 2.5.1.31). Catalysed by undecaprenyl diphosphate synthase: M4486_03480.
Acyl-carrier protein + Malonyl-CoA <=> Malonyl-[acyl-carrier protein]. Malonyl-CoA + Acyl-carrier protein <=> CoA + Malonyl-[acyl-carrier protein] (R01626, EC 2.3.1.39). Catalysed by [acyl-carrier-protein] S-malonyltransferase: M4486_04835.
Acetyl-CoA <=> Malonyl-CoA. ATP + Acetyl-CoA + HCO3- <=> ADP + Orthophosphate + Malonyl-CoA (R00742, EC 6.4.1.2). Catalysed by acetyl-CoA/propionyl-CoA/long-chain acyl-CoA carboxylase, biotin carboxylase, biotin carboxyl carrier protein: M4486_01400.
Acetaldehyde <=> Acetate. Acetaldehyde + NAD+ + H2O <=> Acetate + NADH + H+ (R00710, EC 1.2.1.3). Catalysed by aldehyde dehydrogenase (NAD+): M4486_15035.
Acetate <=> Acetyl-CoA. ATP + Acetate + CoA <=> AMP + Diphosphate + Acetyl-CoA (R00235, EC 6.2.1.1). Catalysed by acetyl-CoA synthetase: acs (M4486_07360), acs (M4486_18365).
cis-beta-D-Glucosyl-2-hydroxycinnamate <=> cis-2-Hydroxycinnamate. cis-beta-D-Glucosyl-2-hydroxycinnamate + H2O <=> cis-2-Hydroxycinnamate + D-Glucose (R04998, EC 3.2.1.21). Catalysed by beta-glucosidase: M4486_11850; beta-glucosidase: M4486_11615.
Acetaldehyde <=> Acetate. Acetaldehyde + NADP+ + H2O <=> Acetate + NADPH + H+ (R00711, EC 1.2.1.-). Catalysed by aldehyde dehydrogenase: M4486_11725.
Malonyl-CoA <=> Dodecanoyl-[acyl-carrier protein]. Malonyl-CoA + Acetyl-CoA <=> Dodecanoyl-[acyl-carrier protein] (R11671). Catalysed by 3-oxoacyl-[acyl-carrier protein] reductase: M4486_00250, M4486_05570, M4486_13030; [acyl-carrier-protein] S-malonyltransferase: M4486_04835.
L-Aspartate <=> Oxaloacetate. L-Aspartate + 2-Oxoglutarate <=> Oxaloacetate + L-Glutamate (R00355, EC 2.6.1.1). Catalysed by aspartate aminotransferase: M4486_19390.
Phosphoenolpyruvate + Glycerone <=> Pyruvate + Glycerone phosphate (R01012, EC 2.7.1.121). Catalysed by phosphoenolpyruvate---glycerone phosphotransferase subunit DhaK: dhaK (M4486_12810).
Pyruvate <=> Phosphoenolpyruvate. ATP + Pyruvate + H2O <=> AMP + Phosphoenolpyruvate + Orthophosphate (R00199, EC 2.7.9.2). Catalysed by pyruvate, water dikinase: ppsA (M4486_18495).
Pyruvate <=> Phosphoenolpyruvate. ATP + Pyruvate <=> ADP + Phosphoenolpyruvate (R00200, EC 2.7.1.40). Catalysed by pyruvate kinase: pyk (M4486_06075).
Pyruvate <=> Acetyl-CoA. Pyruvate + CoA + NAD+ <=> Acetyl-CoA + CO2 + NADH + H+ (R00209, EC 1.2.1.104). Catalysed by pyruvate dehydrogenase E1 component: aceE (M4486_04845); dihydrolipoyl dehydrogenase: lpdA; pyruvate dehydrogenase E2 component (dihydrolipoyllysine-residue acetyltransferase): sucB (M4486_05310).

The pathway described above: Biosynthesis of secondary metabolites - Brachybacterium kimchii
KEGG pathway bki01110
Class: Pathway map
